One subsystem of blankName (saracardoso/Metabolic_Models), a genome-scale metabolic model of Homo sapiens: 15 reactions and 13 genes.

reaction | equation | compartment | EC | gene rule | PMID
MAR04592 | D-xylose + H+ + NADPH <-> NADP+ + xylitol | cytosol | 1.1.1.21 | AKR1B1 or AKR1B10 | -
MAR04591 | NAD+ + xylitol -> H+ + L-xylulose + NADH | cytosol | 1.1.1.15 | PECR or MECR | 13373783
MAR04590 | H+ + L-xylulose + NADPH -> NADP+ + xylitol | cytosol | 1.1.1.10 | DCXR | 28341, 4397414, 6821187
MAR04593 | NAD+ + xylitol -> D-xylulose + H+ + NADH | cytosol | 1.1.1.9 | SORD | -
MAR08342 | H+ + L-xylulose + NADH -> L-arabitol + NAD+ | cytosol | - | - | - Closed in the default model.
MAR08353 | 3-dehydro-L-gulonate + H+ <-> CO2 + L-xylulose | cytosol | - | - | -
MAR04595 | ADP + D-xylulose-5-phosphate + H+ -> ATP + D-xylulose | cytosol | 2.7.1.17 | XYLB | - Closed in the default model.
MAR08341 | H+ + L-arabinose + NADPH -> L-arabitol + NADP+ | cytosol | 1.1.1.21, 1.1.1.2 | AKR7A2 or AKR1B1 or AKR1A1 | -
MAR08344 | glucuronate + H+ + NADPH <-> L-gulonate + NADP+ | endoplasmic reticulum | - | AKR1A1 | -
MAR08352 | 3-dehydro-L-gulonate + H+ + NADH <-> L-gulonate + NAD+ | cytosol | - | CRYL1 | -
MAR06537 | glucuronate + H+ + NADPH <-> L-gulonate + NADP+ | cytosol | 1.1.1.2 | AKR1A1 | 1748675
MAR08726 | ATP + D-ribulose -> ADP + H+ + ribulose-5-phosphate | cytosol | - | RBKS | -
MAR08727 | H2O + UDP-glucuronate -> D-glucuronate 1-phosphate + 2 H+ + UMP | cytosol | 2.4.1.117 | ALG5 | -
MAR08728 | D-glucuronate 1-phosphate + H2O -> glucuronate + Pi | cytosol | - | - | -
MAR08729 | H2O + UDP-glucuronate -> glucuronate + H+ + UDP | cytosol | 4.1.1.35 | UXS1 | -

Subsystem: Pentose and glucuronate interconversions